Xenobiotics metabolism in Homo sapiens
Subsystem of blankName (saracardoso/Metabolic_Models), a genome-scale metabolic model of Homo sapiens. It holds 122 reactions and 98 genes.

- benzo[a]pyrene + H+ + NADPH + O2 → benzo[a]pyrene-9,10-oxide + H2O + NADP+ in the cytosol. MAR06992 (EC 1.14.14.1), encoded by CYP3A43 or CYP3A5 or CYP2C18 or CYP1B1 or CYP2C9 or CYP2C8 or CYP1A1 or CYP3A4 or CYP3A7 or CYP2C19 or CYP3A7-CYP3A51P. KEGG R07079; MetaNetX MNXR110787. Closed in the default model.
- benzo[a]pyrene-9,10-oxide → 9-hydroxybenzo[a]pyrene in the cytosol. MAR06997, no gene assigned. KEGG R07086; MetaNetX MNXR110794. Closed in the default model.
- 9-hydroxybenzo[a]pyrene + H+ + NADPH + O2 → 9-hydroxybenzo[a]pyrene-4,5-oxide + H2O + NADP+ in the cytosol. MAR07000 (EC 1.14.14.1), encoded by CYP3A43 or CYP3A5 or CYP2C18 or CYP1B1 or CYP2C9 or CYP2C8 or CYP1A1 or CYP3A4 or CYP3A7 or CYP2C19 or CYP3A7-CYP3A51P. KEGG R07087; MetaNetX MNXR110795. Closed in the default model.
- benzo[a]pyrene + H+ + NADPH + O2 → benzo[a]pyrene-7,8-oxide + H2O + NADP+ in the cytosol. MAR06993 (EC 1.14.14.1), encoded by CYP3A43 or CYP3A5 or CYP2C18 or CYP1B1 or CYP2C9 or CYP2C8 or CYP1A1 or CYP3A4 or CYP3A7 or CYP2C19 or CYP3A7-CYP3A51P. KEGG R07080; MetaNetX MNXR110788. Closed in the default model.
- benzo[a]pyrene-7,8-oxide + H2O → benzo[a]pyrene-7,8-diol in the cytosol. MAR06996 (EC 3.3.2.9), encoded by EPHX1. KEGG R07082; MetaNetX MNXR110790. Closed in the default model.
- benzo[a]pyrene-7,8-diol + GSH + H+ → 7,8-dihydro-7-hydroxy-8-S-glutathionyl-benzo[a]pyrene + H2O in the cytosol. MAR06998 (EC 2.5.1.18), encoded by MGST1 or GSTO2 or GSTP1 or MGST2 or GSTT2 or GSTM1 or GSTM5 or GSTM3 or MGST3 or GSTO1 or GSTM4 or GSTA4 or GSTA3 or GSTA5 or GSTK1 or GSTM2 or GSTA1 or GSTA2. KEGG R07084; MetaNetX MNXR110792. Closed in the default model.
- benzo[a]pyrene-7,8-diol + H+ + NADPH + O2 → benzo[a]pyrene-7,8-dihydrodiol-9,10-oxide + H2O + NADP+ in the cytosol. MAR06999 (EC 1.14.14.1), encoded by CYP3A43 or CYP3A5 or CYP2C18 or CYP1B1 or CYP2C9 or CYP2C8 or CYP1A1 or CYP3A4 or CYP3A7 or CYP2C19 or CYP3A7-CYP3A51P. KEGG R07085; MetaNetX MNXR110793. Closed in the default model.
- benzo[a]pyrene + H+ + NADPH + O2 → benzo[a]pyrene-4,5-oxide + H2O + NADP+ in the cytosol. MAR06994 (EC 1.14.14.1), encoded by CYP3A43 or CYP3A5 or CYP2C18 or CYP1B1 or CYP2C9 or CYP2C8 or CYP1A1 or CYP3A4 or CYP3A7 or CYP2C19 or CYP3A7-CYP3A51P. KEGG R07081; MetaNetX MNXR110789. Closed in the default model.
- 4,5-dihydro-4-hydroxy-5-S-glutathionyl-benzo[a]pyrene → benzo[a]pyrene-4,5-oxide + GSH + H+ in the cytosol. MAR06995 (EC 2.5.1.18), encoded by MGST1 or GSTO2 or GSTP1 or MGST2 or GSTT2 or GSTM1 or GSTM5 or GSTM3 or MGST3 or GSTO1 or GSTM4 or GSTA4 or GSTA3 or GSTA5 or GSTK1 or GSTM2 or GSTA1 or GSTA2. KEGG R07083; MetaNetX MNXR110791. Closed in the default model.
- (1R,2S)-naphthalene 1,2-oxide + GSH → (1R)-hydroxy-(2R)-glutathionyl-1,2-dihydronaphthalene + H+ in the cytosol. MAR07003 (EC 2.5.1.18), encoded by MGST1 or GSTO2 or GSTP1 or MGST2 or GSTT2 or GSTM1 or GSTM5 or GSTM3 or MGST3 or GSTO1 or GSTM4 or GSTA4 or GSTA3 or GSTA5 or GSTK1 or GSTM2 or GSTA1 or GSTA2. KEGG R07002; MetaNetX MNXR110715. Closed in the default model.
- (1S,2R)-naphthalene 1,2-oxide + GSH → (1S)-hydroxy-(2S)-glutathionyl-1,2-dihydronaphthalene + H+ in the cytosol. MAR07013 (EC 2.5.1.18), encoded by MGST1 or GSTO2 or GSTP1 or MGST2 or GSTT2 or GSTM1 or GSTM5 or GSTM3 or MGST3 or GSTO1 or GSTM4 or GSTA4 or GSTA3 or GSTA5 or GSTK1 or GSTM2 or GSTA1 or GSTA2. KEGG R07004; MetaNetX MNXR110717. Closed in the default model.
- aflatoxin B1-exo-8,9-epoxide + GSH + H+ → aflatoxin B1-exo-8,9-epoxide-GSH in the cytosol. MAR07022 (EC 2.5.1.18), encoded by MGST1 or GSTO2 or GSTP1 or MGST2 or GSTT2 or GSTM1 or GSTM5 or GSTM3 or MGST3 or GSTO1 or GSTM4 or GSTA4 or GSTA3 or GSTA5 or GSTK1 or GSTM2 or GSTA1 or GSTA2. KEGG R09409; MetaNetX MNXR112833. Closed in the default model.
- GSH + trichloroethene → hydrochloride + S-(1,2-dichlorovinyl)glutathione in the cytosol. MAR07029 (EC 2.5.1.18), encoded by MGST1 or GSTO2 or GSTP1 or MGST2 or GSTT2 or GSTM1 or GSTM5 or GSTM3 or MGST3 or GSTO1 or GSTM4 or GSTA4 or GSTA3 or GSTA5 or GSTK1 or GSTM2 or GSTA1 or GSTA2. KEGG R07100; MetaNetX MNXR110808. Closed in the default model.
- bromobenzene-3,4-oxide + GSH + H+ → 3,4-dihydro-3-hydroxy-4-S-glutathionyl bromobenzene in the cytosol. MAR07041 (EC 2.5.1.18), encoded by MGST1 or GSTO2 or GSTP1 or MGST2 or GSTT2 or GSTM1 or GSTM5 or GSTM3 or MGST3 or GSTO1 or GSTM4 or GSTA4 or GSTA3 or GSTA5 or GSTK1 or GSTM2 or GSTA1 or GSTA2. KEGG R07069; MetaNetX MNXR110777. Closed in the default model.
- bromobenzene-2,3-oxide + GSH + H+ → 2,3-dihydro-2-S-glutathionyl-3-hydroxy bromobenzene in the cytosol. MAR07050 (EC 2.5.1.18), encoded by MGST1 or GSTO2 or GSTP1 or MGST2 or GSTT2 or GSTM1 or GSTM5 or GSTM3 or MGST3 or GSTO1 or GSTM4 or GSTA4 or GSTA3 or GSTA5 or GSTK1 or GSTM2 or GSTA1 or GSTA2. KEGG R07070; MetaNetX MNXR110778. Closed in the default model.
- 1-nitronaphthalene-5,6-oxide + GSH + H+ → 1-nitro-5-hydroxy-6-glutathionyl-5,6-dihydronaphthalene in the cytosol. MAR07079 (EC 2.5.1.18), encoded by MGST1 or GSTO2 or GSTP1 or MGST2 or GSTT2 or GSTM1 or GSTM5 or GSTM3 or MGST3 or GSTO1 or GSTM4 or GSTA4 or GSTA3 or GSTA5 or GSTK1 or GSTM2 or GSTA1 or GSTA2. KEGG R07025; MetaNetX MNXR110737. Closed in the default model.
- 1-nitronaphthalene-5,6-oxide + GSH + H+ → 1-nitro-5-glutathionyl-6-hydroxy-5,6-dihydronaphthalene in the cytosol. MAR07080 (EC 2.5.1.18), encoded by MGST1 or GSTO2 or GSTP1 or MGST2 or GSTT2 or GSTM1 or GSTM5 or GSTM3 or MGST3 or GSTO1 or GSTM4 or GSTA4 or GSTA3 or GSTA5 or GSTK1 or GSTM2 or GSTA1 or GSTA2. KEGG R07026; MetaNetX MNXR110738. Closed in the default model.
- 1-nitronaphthalene-7,8-oxide + GSH + H+ → 1-nitro-7-hydroxy-8-glutathionyl-7,8-dihydronaphthalene in the cytosol. MAR07083 (EC 2.5.1.18), encoded by MGST1 or GSTO2 or GSTP1 or MGST2 or GSTT2 or GSTM1 or GSTM5 or GSTM3 or MGST3 or GSTO1 or GSTM4 or GSTA4 or GSTA3 or GSTA5 or GSTK1 or GSTM2 or GSTA1 or GSTA2. KEGG R07023; MetaNetX MNXR110735. Closed in the default model.
- 1-nitronaphthalene-7,8-oxide + GSH + H+ → 1-nitro-7-glutathionyl-8-hydroxy-7,8-dihydronaphthalene in the cytosol. MAR07084 (EC 2.5.1.18), encoded by MGST1 or GSTO2 or GSTP1 or MGST2 or GSTT2 or GSTM1 or GSTM5 or GSTM3 or MGST3 or GSTO1 or GSTM4 or GSTA4 or GSTA3 or GSTA5 or GSTK1 or GSTM2 or GSTA1 or GSTA2. KEGG R07024; MetaNetX MNXR110736. Closed in the default model.
- 2,2-dichloroacetaldehyde + GSH + H+ → S-(2,2-dichloro-1-hydroxy)ethyl glutathione in the cytosol. MAR07089 (EC 2.5.1.18), encoded by MGST1 or GSTO2 or GSTP1 or MGST2 or GSTT2 or GSTM1 or GSTM5 or GSTM3 or MGST3 or GSTO1 or GSTM4 or GSTA4 or GSTA3 or GSTA5 or GSTK1 or GSTM2 or GSTA1 or GSTA2. KEGG R07091; MetaNetX MNXR110799. Closed in the default model.
- 2-bromoacetaldehyde + GSH → 2 H+ + hydrobromic acid + S-(formylmethyl)glutathione in the cytosol. MAR07100 (EC 2.5.1.18), encoded by MGST1 or GSTO2 or GSTP1 or MGST2 or GSTT2 or GSTM1 or GSTM5 or GSTM3 or MGST3 or GSTO1 or GSTM4 or GSTA4 or GSTA3 or GSTA5 or GSTK1 or GSTM2 or GSTA1 or GSTA2. KEGG R07116; MetaNetX MNXR110824. Closed in the default model.
- 3 H+ + S-(formylmethyl)glutathione → S-(2-hydroxyethyl)glutathione in the cytosol. MAR07106, no gene assigned. KEGG R07120; MetaNetX MNXR110828. Closed in the default model.
- 1,2-dibromoethane + GSH → glutathione episulfonium ion + 2 H+ + 2 hydrobromic acid in the cytosol. MAR07103, encoded by MGST1 or GSTO2 or GSTP1 or MGST2 or GSTT2 or GSTT2B or GSTM1 or GSTM5 or GSTM3 or MGST3 or GSTO1 or GSTM4 or GSTA4 or GSTA3 or GSTA5 or GSTK1 or GSTM2 or GSTA1 or GSTA2. KEGG R07113; MetaNetX MNXR110821. Closed in the default model.
- glutathione episulfonium ion + H2O → S-(2-hydroxyethyl)glutathione in the cytosol. MAR07104, no gene assigned. KEGG R07117; MetaNetX MNXR110825. Closed in the default model.
- H+ + NADPH + naphthalene + O2 → (1R,2S)-naphthalene 1,2-oxide + H2O + NADP+ in the cytosol. MAR07001 (EC 1.14.14.1), encoded by CYP3A43 or CYP3A5 or CYP2C18 or CYP1B1 or CYP2C9 or CYP2C8 or CYP1A1 or CYP3A4 or CYP3A7 or CYP2C19 or CYP3A7-CYP3A51P. KEGG R07000; MetaNetX MNXR110713. Closed in the default model.
- (1R,2S)-naphthalene 1,2-oxide + H2O → 1,2-dihydronaphthalene-1,2-diol in the cytosol. MAR07004 (EC 3.3.2.9), encoded by EPHX1. KEGG R07013; MetaNetX MNXR110726. Closed in the default model.
- 1,2-dihydronaphthalene-1,2-diol + NADP+ → H+ + NADPH + naphthalene-1,2-diol in the cytosol. MAR07005 (EC 1.3.1.20), encoded by DHDH or AKR1C2 or AKR1C1 or AKR1C3 or AKR1C4. KEGG R07015; MetaNetX MNXR97389. Closed in the default model.
- naphthalene-1,2-diol → 1,2-naphthoquinone + 2 H+ in the cytosol. MAR07006, no gene assigned. KEGG R07017; MetaNetX MNXR110729. Closed in the default model.
- 1,2-dihydronaphthalene-1,2-diol + H+ + NADPH + O2 → 1,2-dihydroxy-3,4-epoxy-1,2,3,4-tetrahydronaphthalene + H2O + NADP+ in the cytosol. MAR07007, no gene assigned. KEGG R07016; MetaNetX MNXR110728. Closed in the default model.
- (1R,2S)-naphthalene 1,2-oxide → 1-naphthol in the cytosol. MAR07008, no gene assigned. KEGG R07009; MetaNetX MNXR110722. Closed in the default model.
- 1-naphthol + H+ + NADPH + O2 → 1,4-dihydroxynaphthalene + H2O + NADP+ in the cytosol. MAR07009, no gene assigned. KEGG R07018; MetaNetX MNXR110730. Closed in the default model.
- 1,4-dihydroxynaphthalene → 1,4-naphthoquinone + 2 H+ in the cytosol. MAR07010, no gene assigned. KEGG R07019; MetaNetX MNXR110731. Closed in the default model.
- (1R,2S)-naphthalene 1,2-oxide → 2-naphthol in the cytosol. MAR07011, no gene assigned. KEGG R07011; MetaNetX MNXR110724. Closed in the default model.
- 2-naphthol + H+ + NADPH + O2 → H2O + NADP+ + naphthalene-1,2-diol in the cytosol. MAR07012, no gene assigned. KEGG R07020; MetaNetX MNXR110732. Closed in the default model.
- H+ + NADPH + naphthalene + O2 → (1S,2R)-naphthalene 1,2-oxide + H2O + NADP+ in the cytosol. MAR07002 (EC 1.14.14.1), encoded by CYP3A43 or CYP3A5 or CYP2C18 or CYP1B1 or CYP2C9 or CYP2C8 or CYP1A1 or CYP3A4 or CYP3A7 or CYP2C19 or CYP3A7-CYP3A51P. KEGG R07001; MetaNetX MNXR110714. Closed in the default model.
- (1S,2R)-naphthalene 1,2-oxide + H2O → 1,2-dihydronaphthalene-1,2-diol in the cytosol. MAR07014 (EC 3.3.2.9), encoded by EPHX1. KEGG R07014; MetaNetX MNXR110727. Closed in the default model.
- (1S,2R)-naphthalene 1,2-oxide → 1-naphthol in the cytosol. MAR07015, no gene assigned. KEGG R07010; MetaNetX MNXR110723. Closed in the default model.
- (1S,2R)-naphthalene 1,2-oxide → 2-naphthol in the cytosol. MAR07016, no gene assigned. KEGG R07012; MetaNetX MNXR110725. Closed in the default model.
- aflatoxin B1 + H+ + NADPH + O2 → aflatoxin Q1 + H2O + NADP+ in the cytosol. MAR07017 (EC 1.14.14.1), encoded by CYP3A43 or CYP3A5 or CYP2C18 or CYP1B1 or CYP2C9 or CYP2C8 or CYP1A1 or CYP3A4 or CYP3A7 or CYP2C19. KEGG R09404; MetaNetX MNXR112828. Closed in the default model.
- aflatoxin B1 + H+ + NADPH + O2 → aflatoxin M1 + H2O + NADP+ in the cytosol. MAR07018 (EC 1.14.14.1), encoded by CYP1A2. KEGG R09405; MetaNetX MNXR112829. Closed in the default model.
- aflatoxin M1 + H+ + NADPH + O2 → aflatoxin M1-8,9-epoxide + H2O + NADP+ in the cytosol. MAR07019 (EC 1.14.14.1), encoded by CYP3A43 or CYP3A5 or CYP2C18 or CYP1B1 or CYP2C9 or CYP2C8 or CYP1A1 or CYP3A4 or CYP3A7 or CYP2C19. KEGG R09406; MetaNetX MNXR112830. Closed in the default model.
- aflatoxin B1 + H+ + NADPH + O2 → aflatoxin B1-endo-8,9-epoxide + H2O + NADP+ in the cytosol. MAR07020 (EC 1.14.14.1), encoded by CYP1A2. KEGG R09407; MetaNetX MNXR112831. Closed in the default model.
- aflatoxin B1 + H+ + NADPH + O2 → aflatoxin B1-exo-8,9-epoxide + H2O + NADP+ in the cytosol. MAR07021 (EC 1.14.14.1), encoded by CYP3A43 or CYP3A5 or CYP2C18 or CYP1B1 or CYP2C9 or CYP2C8 or CYP1A1 or CYP3A4 or CYP3A7 or CYP2C19 or CYP3A7-CYP3A51P. KEGG R09408; MetaNetX MNXR112832. Closed in the default model.
- aflatoxin B1-exo-8,9-epoxide + H2O → aflatoxin B1 diol in the cytosol. MAR07023 (EC 3.3.2.9), encoded by EPHX1. KEGG R09410; MetaNetX MNXR112834. Closed in the default model.
- aflatoxin B1 diol → aflatoxin B1 dialdehyde + H+ in the cytosol. MAR07024, no gene assigned. KEGG R09411; MetaNetX MNXR112835. Closed in the default model.
- aflatoxin B1 dialdehyde + 2 H+ → 1,2,3,4-tetrahydro-alpha,7-dihydroxy-beta-(hydroxymethyl)-9-methoxy-3,4-dioxocyclopenta[c][1]benzopyran-6-propanal in the cytosol. MAR07025 (EC 1.1.1.11), encoded by AKR7A2 or AKR7A3. KEGG R09412; MetaNetX MNXR112836. Closed in the default model.
- 1,2,3,4-tetrahydro-alpha,7-dihydroxy-beta-(hydroxymethyl)-9-methoxy-3,4-dioxocyclopenta[c][1]benzopyran-6-propanal + 3 H+ → 6-[2,3-dihydroxy-1-(hydroxymethyl)propyl]-1,2-dihydro-7-hydroxy-9-methoxy-cyclopenta[c][1]benzopyran-3,4-dione in the cytosol. MAR07026 (EC 1.1.1.11), encoded by AKR7A2 or AKR7A3. KEGG R09414; MetaNetX MNXR112838. Closed in the default model.
- aflatoxin B1 dialdehyde + 2 H+ → alpha-(1,2-dihydroxyethyl)-1,2,3,4-tetrahydro-7-hydroxy-9-methoxy-3,4-dioxocyclopenta[c][1]benzopyran-6-acetaldehyde in the cytosol. MAR07027 (EC 1.1.1.11), encoded by AKR7A2 or AKR7A3. KEGG R09413; MetaNetX MNXR112837. Closed in the default model.
- alpha-(1,2-dihydroxyethyl)-1,2,3,4-tetrahydro-7-hydroxy-9-methoxy-3,4-dioxocyclopenta[c][1]benzopyran-6-acetaldehyde + 3 H+ → 6-[2,3-dihydroxy-1-(hydroxymethyl)propyl]-1,2-dihydro-7-hydroxy-9-methoxy-cyclopenta[c][1]benzopyran-3,4-dione in the cytosol. MAR07028 (EC 1.1.1.11), encoded by AKR7A2 or AKR7A3. KEGG R09415; MetaNetX MNXR112839. Closed in the default model.
- H+ + NADPH + O2 + trichloroethene → H2O + NADP+ + TAG epoxide in the cytosol. MAR07030 (EC 1.14.14.1), encoded by CYP3A43 or CYP3A5 or CYP2C18 or CYP1B1 or CYP2C9 or CYP2C8 or CYP1A1 or CYP3A4 or CYP3A7 or CYP2C19 or CYP3A7-CYP3A51P. KEGG R07098; MetaNetX MNXR110806. Closed in the default model.
- TAG epoxide → dichloroacetyl chloride in the cytosol. MAR07031, no gene assigned. KEGG R07102; MetaNetX MNXR110810. Closed in the default model.
- dichloroacetyl chloride + 2 NADPH + O2 → chloride + dichloroacetate + H2O + 2 NADP+ in the cytosol. MAR07032, no gene assigned. KEGG R07103; MetaNetX MNXR110811. Closed in the default model.
- H+ + NADPH + O2 + trichloroethene → chloral + H2O + NADP+ in the cytosol. MAR07033 (EC 1.14.14.1), encoded by CYP3A43 or CYP3A5 or CYP2C18 or CYP1B1 or CYP2C9 or CYP2C8 or CYP1A1 or CYP3A4 or CYP3A7 or CYP2C19 or CYP3A7-CYP3A51P. KEGG R07099; MetaNetX MNXR110807. Closed in the default model.
- chloral + H2O → chloral hydrate in the cytosol. MAR07034, no gene assigned. KEGG R07101; MetaNetX MNXR110809. Closed in the default model.
- chloral hydrate + NAD+ → 2 H+ + NADH + trichloroacetate in the cytosol. MAR07035 (EC 1.2.1.5), encoded by ALDH3B1 or ALDH3A1 or ALDH3B2 or ALDH1A3. KEGG R07104; MetaNetX MNXR110812. Closed in the default model.
- NADPH + trichloroacetate → chloride + dichloroacetate + NADP+ in the cytosol. MAR07037, no gene assigned. KEGG R07123; MetaNetX MNXR110830. Closed in the default model.
- chloral hydrate + H+ + NADH → H2O + NAD+ + trichloroethanol in the cytosol. MAR07038 (EC 1.1.1.1), encoded by ADHFE1 or ADH6 or ADH1A or ADH7 or ADH1B or ADH5 or ADH4 or ADH1C. KEGG R07105; MetaNetX MNXR110813. Closed in the default model.
- H+ + 2 NADPH + 2 O2 + trichloroethanol → 3 H2O + 2 NADP+ + trichloroacetate in the cytosol. MAR07036 (EC 1.14.14.1), encoded by CYP3A43 or CYP3A5 or CYP2C18 or CYP1B1 or CYP2C9 or CYP2C8 or CYP1A1 or CYP3A4 or CYP3A7 or CYP2C19 or CYP3A7-CYP3A51P. KEGG R07107; MetaNetX MNXR110815. Closed in the default model.
- trichloroethanol + UDP-glucuronate → H+ + trichloroethanol glucuronide + UDP in the cytosol. MAR07039 (EC 2.4.1.17), encoded by UGT2B10 or UGT2A3 or UGT2B28 or UGT3A1 or UGT2B4 or UGT1A6 or UGT3A2 or UGT2B7 or UGT2A1 or UGT2B15 or UGT2B17 or UGT2B11 or UGT1A5 or UGT1A9 or UGT1A1 or UGT1A8 or UGT1A10 or UGT1A3 or UGT1A7 or UGT1A4. KEGG R07106; MetaNetX MNXR110814. Closed in the default model.
- bromobenzene + H+ + NADPH + O2 → bromobenzene-3,4-oxide + H2O + NADP+ in the cytosol. MAR07040 (EC 1.14.14.1), encoded by CYP3A43 or CYP3A5 or CYP2C18 or CYP1B1 or CYP2C9 or CYP2C8 or CYP1A1 or CYP3A4 or CYP3A7 or CYP2C19 or CYP3A7-CYP3A51P. KEGG R07066; MetaNetX MNXR110774. Closed in the default model.
- bromobenzene-3,4-oxide + H2O → bromobenzene-3,4-dihydrodiol in the cytosol. MAR07042 (EC 3.3.2.9), encoded by EPHX1. KEGG R07071; MetaNetX MNXR110779. Closed in the default model.
- bromobenzene-3,4-dihydrodiol → 4-bromocatechol + 2 H+ in the cytosol. MAR07047, no gene assigned. KEGG R07078; MetaNetX MNXR110786. Closed in the default model.
- 4-bromocatechol → 4-bromo-3,5-cyclohexadiene-1,2-dione + 2 H+ in the cytosol. MAR07046, no gene assigned. KEGG R07077; MetaNetX MNXR110785. Closed in the default model.
- bromobenzene-3,4-oxide → 4-bromophenol in the cytosol. MAR07043, no gene assigned. KEGG R07073; MetaNetX MNXR110781. Closed in the default model.
- 4-bromophenol + H+ + NADPH + O2 → 4-bromophenol-2,3-epoxide + H2O + NADP+ in the cytosol. MAR07044 (EC 1.14.14.1), encoded by CYP2E1. KEGG R07075; MetaNetX MNXR110783. Closed in the default model.
- 4-bromophenol-2,3-epoxide → 4-bromocatechol in the cytosol. MAR07045, no gene assigned. KEGG R07076; MetaNetX MNXR110784. Closed in the default model.
- bromobenzene + H+ + NADPH + O2 → bromobenzene-2,3-oxide + H2O + NADP+ in the cytosol. MAR07048 (EC 1.14.14.1), encoded by CYP3A43 or CYP3A5 or CYP2C18 or CYP1B1 or CYP2C9 or CYP2C8 or CYP1A1 or CYP3A4 or CYP3A7 or CYP2C19 or CYP3A7-CYP3A51P. KEGG R07068; MetaNetX MNXR110776. Closed in the default model.
- 2-bromophenol → bromobenzene-2,3-oxide in the cytosol. MAR07049, no gene assigned. KEGG R07074; MetaNetX MNXR110782. Closed in the default model.
- 7,12-dimethylbenz[a]anthracene + H+ + NADPH + O2 → 1a,11b-dihydro-4,9-dimethylbenz[a]anthra[3,4-b]oxirene + H2O + NADP+ in the cytosol. MAR07052 (EC 1.14.14.1), encoded by CYP1B1. KEGG R09416; MetaNetX MNXR112840. Closed in the default model.
- 1a,11b-dihydro-4,9-dimethylbenz[a]anthra[3,4-b]oxirene + H2O → trans-3,4-dihydro-3,4-dihydroxy-7,12-dimethylbenz[a]anthracene in the cytosol. MAR07055 (EC 3.3.2.9), encoded by EPHX1. KEGG R09417; MetaNetX MNXR112841. Closed in the default model.
- H+ + NADPH + O2 + trans-3,4-dihydro-3,4-dihydroxy-7,12-dimethylbenz[a]anthracene → (1aalpha,2beta,3alpha,11calpha)-1a,2,3,11c-tetrahydro-6,11-dimethylbenzo[6,7]phenanthro[3,4-b]oxirene-2,3-diol + H2O + NADP+ in the cytosol. MAR07056 (EC 1.14.14.1), encoded by CYP3A43 or CYP3A5 or CYP2C18 or CYP1B1 or CYP2C9 or CYP2C8 or CYP1A1 or CYP3A4 or CYP3A7 or CYP2C19 or CYP3A7-CYP3A51P. KEGG R09418; MetaNetX MNXR112842. Closed in the default model.
- 7,12-dimethylbenz[a]anthracene + H+ + NADPH + O2 → 7-hydroxymethyl-12-methylbenz[a]anthracene + H2O + NADP+ in the cytosol. MAR07053 (EC 1.14.14.1), encoded by CYP3A43 or CYP3A5 or CYP2C18 or CYP1B1 or CYP2C9 or CYP2C8 or CYP1A1 or CYP3A4 or CYP3A7 or CYP2C19. KEGG R09441; MetaNetX MNXR112864. Closed in the default model.
- 7-hydroxymethyl-12-methylbenz[a]anthracene + PAPS → 7-hydroxymethyl-12-methylbenz[a]anthracene sulfate + PAP in the cytosol. MAR07057 (EC 2.8.2.14), encoded by SULT2A1. KEGG R09444; MetaNetX MNXR112867. Closed in the default model.
- 7,12-dimethylbenz[a]anthracene + H+ + NADPH + O2 → 7,12-dimethylbenz[a]anthracene 5,6-oxide + H2O + NADP+ in the cytosol. MAR07054 (EC 1.14.14.1), encoded by CYP3A43 or CYP3A5 or CYP2C18 or CYP1B1 or CYP2C9 or CYP2C8 or CYP1A1 or CYP3A4 or CYP3A7 or CYP2C19 or CYP3A7-CYP3A51P. KEGG R09442; MetaNetX MNXR112865. Closed in the default model.
- 7,12-dimethylbenz[a]anthracene 5,6-oxide + H2O → trans-5,6-dihydro-5,6-dihydroxy-7,12-dimethylbenz[a]anthracene in the cytosol. MAR07058 (EC 3.3.2.9), encoded by EPHX1. KEGG R09443; MetaNetX MNXR112866. Closed in the default model.
- 4-(n-nitrosomethylamino)-1-(3-pyridyl)-1-butanone + H+ + NADPH → 4-(methylnitrosamino)-1-(3-pyridyl)-1-butanol + NADP+ in the cytosol. MAR07059 (EC 1.1.1.146, 1.1.1.184, 1.3.1.20), encoded by DHDH or HSD11B1 or AKR1C2 or CBR1 or CBR3 or AKR1C1 or AKR1C3 or AKR1C4. KEGG R09420; MetaNetX MNXR112844. Closed in the default model.
- 4-(methylnitrosamino)-1-(3-pyridyl)-1-butanol + H+ + NADPH + O2 → 1-(methylnitrosoamino)-4-(3-pyridinyl)-1,4-butanediol + H2O + NADP+ in the cytosol. MAR07063, encoded by CYP2A13. KEGG R09424; MetaNetX MNXR112848. Closed in the default model.
- 1-(methylnitrosoamino)-4-(3-pyridinyl)-1,4-butanediol → 5-(3-pyridyl)-2-hydroxytetrahydrofuran + N-nitrosomethanamine in the cytosol. MAR07073, no gene assigned. KEGG R09434; MetaNetX MNXR112858. Closed in the default model.
- 5-(3-pyridyl)-2-hydroxytetrahydrofuran + NADPH + O2 → gamma-hydroxy-3-pyridinebutanoate + H2O + NADP+ in the cytosol. MAR07074, no gene assigned. KEGG R09439; MetaNetX MNXR112862. Closed in the default model.
- 4-(methylnitrosamino)-1-(3-pyridyl)-1-butanol + H+ + NADPH + O2 → alpha-[3-[(hydroxymethyl)nitrosoamino]propyl]-3-pyridinemethanol + H2O + NADP+ in the cytosol. MAR07064, encoded by CYP2A13. KEGG R09425; MetaNetX MNXR112849. Closed in the default model.
- alpha-[3-[(hydroxymethyl)nitrosoamino]propyl]-3-pyridinemethanol → alpha-[3-(nitrosoamino)propyl]-3-pyridinemethanol + formaldehyde in the cytosol. MAR07077, no gene assigned. KEGG R09432; MetaNetX MNXR112856. Closed in the default model.
- alpha-[3-(nitrosoamino)propyl]-3-pyridinemethanol → 1-(3-pyridinyl)-1,4-butanediol + nitrogen in the cytosol. MAR07075, no gene assigned. KEGG R09436; MetaNetX MNXR112860. Closed in the default model.
- 1-(3-pyridinyl)-1,4-butanediol + NADPH + O2 → gamma-hydroxy-3-pyridinebutanoate + 2 H+ + H2O + NADP+ in the cytosol. MAR07076, no gene assigned. KEGG R09440; MetaNetX MNXR112863. Closed in the default model.
- 4-(methylnitrosamino)-1-(3-pyridyl)-1-butanol + UDP-glucuronate → 4-(methylnitrosamino)-1-(3-pyridyl)-1-butanol glucuronide + UDP in the cytosol. MAR07065 (EC 2.4.1.17), encoded by UGT2B10 or UGT2A3 or UGT2B28 or UGT3A1 or UGT2B4 or UGT1A6 or UGT3A2 or UGT2B7 or UGT2A1 or UGT2B15 or UGT2B17 or UGT2B11 or UGT1A5 or UGT1A9 or UGT1A1 or UGT1A8 or UGT1A10 or UGT1A3 or UGT1A7 or UGT1A4. KEGG R09426; MetaNetX MNXR112850. Closed in the default model.
- 4-(methylnitrosamino)-1-(3-pyridyl)-1-butanol + UDP-glucuronate → NNAL-N-glucuronide + UDP in the cytosol. MAR07066 (EC 2.4.1.17), encoded by UGT2B10 or UGT2A3 or UGT2B28 or UGT3A1 or UGT2B4 or UGT1A6 or UGT3A2 or UGT2B7 or UGT2A1 or UGT2B15 or UGT2B17 or UGT2B11 or UGT1A5 or UGT1A9 or UGT1A1 or UGT1A8 or UGT1A10 or UGT1A3 or UGT1A7 or UGT1A4. KEGG R09427; MetaNetX MNXR112851. Closed in the default model.
- 4-(methylnitrosamino)-1-(3-pyridyl)-1-butanol + H+ + NADPH + O2 → 4-(methylnitrosamino)-1-(3-pyridyl-N-oxide)-1-butanol + H2O + NADP+ in the cytosol. MAR07067, no gene assigned. KEGG R09430; MetaNetX MNXR112854. Closed in the default model.
- 4-(n-nitrosomethylamino)-1-(3-pyridyl)-1-butanone + H+ + NADPH + O2 → 4-[(hydroxymethyl)nitrosoamino]-1-(3-pyridinyl)-1-butanone + H2O + NADP+ in the cytosol. MAR07060 (EC 1.14.14.1), encoded by CYP3A43 or CYP3A5 or CYP2C18 or CYP1B1 or CYP2C9 or CYP2C8 or CYP1A1 or CYP3A4 or CYP3A7 or CYP2C19 or CYP3A7-CYP3A51P. KEGG R09421; MetaNetX MNXR112845. Closed in the default model.
- 4-[(hydroxymethyl)nitrosoamino]-1-(3-pyridinyl)-1-butanone → 4-(nitrosoamino)-1-(3-pyridinyl)-1-butanone + formaldehyde in the cytosol. MAR07068, no gene assigned. KEGG R09431; MetaNetX MNXR112855. Closed in the default model.
- 4-(nitrosoamino)-1-(3-pyridinyl)-1-butanone → 4-hydroxy-1-(3-pyridinyl)-1-butanone + nitrogen in the cytosol. MAR07069, no gene assigned. KEGG R09435; MetaNetX MNXR112859. Closed in the default model.
- 4-hydroxy-1-(3-pyridinyl)-1-butanone + NADPH + O2 → 3-succinoylpyridine + H+ + H2O + NADP+ in the cytosol. MAR07070, no gene assigned. KEGG R09438; MetaNetX MNXR112861. Closed in the default model.
- 4-(n-nitrosomethylamino)-1-(3-pyridyl)-1-butanone + H+ + NADPH + O2 → 4-hydroxy-4-(methylnitrosoamino)-1-(3-pyridinyl)-1-butanone + H2O + NADP+ in the cytosol. MAR07061 (EC 1.14.14.1), encoded by CYP2D6 or CYP2E1 or CYP2A13 or CYP2A7 or CYP2A6. KEGG R09423; MetaNetX MNXR112847. Closed in the default model.
- 4-hydroxy-4-(methylnitrosoamino)-1-(3-pyridinyl)-1-butanone → 4-oxo-1-(3-pyridyl)-1-butanone + N-nitrosomethanamine in the cytosol. MAR07071, no gene assigned. KEGG R09433; MetaNetX MNXR112857. Closed in the default model.
- 4-oxo-1-(3-pyridyl)-1-butanone + H+ + NADPH + O2 → 3-succinoylpyridine + H2O + NADP+ in the cytosol. MAR07072, no gene assigned. KEGG R09437. Closed in the default model.
- 4-(n-nitrosomethylamino)-1-(3-pyridyl)-1-butanone + H+ + NADPH + O2 → 4-(methylnitrosamino)-1-(1-oxido-3-pyridinyl)-1-butanone + H2O + NADP+ in the cytosol. MAR07062, no gene assigned. KEGG R09429; MetaNetX MNXR112853.
- 1-nitronaphthalene + 2 H+ + NADPH + O2 → 1-nitronaphthalene-5,6-oxide + H2O + NADP+ in the cytosol. MAR07078 (EC 1.14.14.1), encoded by CYP3A43 or CYP3A5 or CYP2C18 or CYP1B1 or CYP2C9 or CYP2C8 or CYP1A1 or CYP3A4 or CYP3A7 or CYP2C19 or CYP3A7-CYP3A51P. KEGG R07022; MetaNetX MNXR110734. Closed in the default model.
- 1-nitronaphthalene-5,6-oxide + H2O → 1-nitro-5,6-dihydroxy-dihydronaphthalene in the cytosol. MAR07081 (EC 3.3.2.9), encoded by EPHX1. KEGG R07027; MetaNetX MNXR110739. Closed in the default model.
- 1-nitronaphthalene + 2 H+ + NADPH + O2 → 1-nitronaphthalene-7,8-oxide + H2O + NADP+ in the cytosol. MAR07082 (EC 1.14.14.1), encoded by CYP3A43 or CYP3A5 or CYP2C18 or CYP1B1 or CYP2C9 or CYP2C8 or CYP1A1 or CYP3A4 or CYP3A7 or CYP2C19 or CYP3A7-CYP3A51P. KEGG R07021; MetaNetX MNXR110733. Closed in the default model.
- 1-nitronaphthalene + 3 H+ → 1-nitrosonaphthalene + H2O in the cytosol. MAR07085, no gene assigned. KEGG R07028; MetaNetX MNXR110740. Closed in the default model.
- 1-nitrosonaphthalene + 2 H+ → N-hydroxy-1-aminonaphthalene in the cytosol. MAR07086, no gene assigned. KEGG R07029; MetaNetX MNXR110741. Closed in the default model.
- 2 H+ + N-hydroxy-1-aminonaphthalene → 1-naphthylamine + H2O in the cytosol. MAR07087, no gene assigned. KEGG R07030; MetaNetX MNXR110742. Closed in the default model.
- 1,1-dichloroethylene + H+ + NADPH + O2 → 2,2-dichloroacetaldehyde + H2O + NADP+ in the cytosol. MAR07088 (EC 1.14.14.1), encoded by CYP3A43 or CYP3A5 or CYP2C18 or CYP1B1 or CYP2C9 or CYP2C8 or CYP1A1 or CYP3A4 or CYP3A7 or CYP2C19 or CYP3A7-CYP3A51P. KEGG R07088; MetaNetX MNXR110796. Closed in the default model.
- 2,2-dichloroacetaldehyde + H2O → 2,2-dichloro-1,1-ethanediol in the cytosol. MAR07090, no gene assigned. KEGG R07095; MetaNetX MNXR110803. Closed in the default model.
- 1,2-dibromoethane + NADPH + O2 → 2-bromoacetaldehyde + H2O + hydrobromic acid + NADP+ in the cytosol. MAR07099 (EC 1.14.14.1), encoded by CYP2E1. KEGG R07112; MetaNetX MNXR110820. Closed in the default model.
- PAPS + PNP → 4-nitrophenyl-sulfate + H+ + PAP in the cytosol. MAR07688 (EC 2.8.2.1), encoded by SULT1A1 or SULT1A2 or SULT1A4 or SULT1A3. MetaNetX MNXR95042. Closed in the default model.
- debrisoquin + H+ + NADPH + O2 → 4-hydroxy-debrisoquine + H2O + NADP+ in the cytosol. MAR08032 (EC 1.14.13.-), encoded by CYP2C9 or CYP2C19. MetaNetX MNXR102280.
- H+ + NADPH + O2 + PNP → 4-nitrocatechol + H2O + NADP+ in the cytosol. MAR08034 (EC 1.14.13.-), encoded by CYP2E1. MetaNetX MNXR102281. Closed in the default model.
- H+ + lauric acid + NADPH + O2 → 12-hydroxydodecanoic acid + H2O + NADP+ in the cytosol. MAR08036 (EC 1.14.15.3), encoded by CYP4A22 or CYP4A11. MetaNetX MNXR99233. Closed in the default model.
- H+ + myristic acid + NADPH + O2 → 14-hydroxytetradecanoic acid + H2O + NADP+ in the cytosol. MAR08037 (EC 1.14.15.3), encoded by CYP4A22 or CYP4A11. MetaNetX MNXR99236. Closed in the default model.
- H+ + NADPH + O2 + palmitate → 16-hydroxyhexadecanoic acid + H2O + NADP+ in the cytosol. MAR08038 (EC 1.14.15.3), encoded by CYP4A22 or CYP4A11. KEGG R09451; MetaNetX MNXR99233.
- coumarin + H+ + NADPH + O2 → H2O + NADP+ + umbelliferone in the cytosol. MAR08040 (EC 1.14.14.1), encoded by CYP2A13 or CYP2A7 or CYP2A6. MetaNetX MNXR102272. Closed in the default model.
- antipyrine + H+ + NADPH + 0.5 O2 → edaravone + methanol + NADP+ in the cytosol. MAR08043 (EC 1.14.14.1), encoded by CYP2C18. MetaNetX MNXR102273.
- H+ + NADPH + O2 + omeprazole → 5-hydroxy-omeprazole + H2O + NADP+ in the cytosol. MAR08046 (EC 1.14.13.-), encoded by CYP2C19. MetaNetX MNXR102274.
- H+ + NADPH + O2 + paclitaxel → 6-hydroxypaclitaxel + H2O + NADP+ in the cytosol. MAR08049 (EC 1.14.14.1), encoded by CYP2C8. MetaNetX MNXR102275. Closed in the default model.
- H+ + NADPH + O2 + tolbutamide → 4-hydroxy-tolbutamide + H2O + NADP+ in the cytosol. MAR08052 (EC 1.14.13.-), encoded by CYP2C9. MetaNetX MNXR102276. Closed in the default model.
- H+ + NADPH + nifedipine + O2 → H2O + hydroxy-nifedipine + NADP+ in the cytosol. MAR08055 (EC 1.14.13.32), encoded by CYP3A4. MetaNetX MNXR102284. Closed in the default model.
- ebastine + H+ + NADPH + O2 → H2O + hydroxylated-ebastine + NADP+ in the endoplasmic reticulum. MAR08059 (EC 1.14.14.1), encoded by CYP4F12. MetaNetX MNXR102292. Closed in the default model.
- H+ + limonene + NADPH + O2 → (-)-trans-carveol + H2O + NADP+ in the cytosol. MAR08596 (EC 1.14.13.80), encoded by CYP2C9 or CYP2C19. MetaNetX MNXR102277.
- H+ + limonene + NADPH + O2 → H2O + NADP+ + perillyl alcohol in the cytosol. MAR08598, encoded by CYP2C9 or CYP2C19. MetaNetX MNXR102278. Closed in the default model.
- (+)-alpha-pinene + H+ + NADPH + O2 → alpha-pinene-oxide + H2O + NADP+ in the cytosol. MAR08601, encoded by CYP2C9 or CYP2C19. MetaNetX MNXR102279. Closed in the default model.
- 4-nitrophenyl-phosphate + H2O → Pi + PNP in the extracellular. MAR09569 (EC 3.1.3.1, 3.1.3.2, 3.1.3.41), encoded by ALDH3B1 or ACP3 or ACP5 or ACP2 or ACP4 or ACP1 or PXYLP1 or ALPL or ACP6 or ALPP or ALPG or ALPI or ALDH1A3. PMID 11797369, 1730777, 388794. KEGG R03024; MetaNetX MNXR105353, MNXR107896. Closed in the default model.
Boundary reactions, extracellular, closed by default: lovastatin-hydroxyacid form; pitavastatin-M13.

Genes: CYP3A43, CYP3A5, CYP2C18, CYP1B1, CYP2C9, CYP2C8, CYP1A1, CYP3A4, CYP3A7, CYP2C19, CYP3A7-CYP3A51P, MGST1, GSTO2, GSTP1, MGST2, GSTT2, GSTM1, GSTM5, GSTM3, MGST3, GSTO1, GSTM4, GSTA4, GSTA3, GSTA5, GSTK1, GSTM2, GSTA1, GSTA2, EPHX1, DHDH, AKR1C2, AKR1C1, AKR1C3, AKR1C4, CYP1A2, AKR7A2, AKR7A3, ALDH3B1, ALDH3A1, ALDH3B2, ALDH1A3, ADHFE1, ADH6, ADH1A, ADH7, ADH1B, ADH5, ADH4, ADH1C, UGT2B10, UGT2A3, UGT2B28, UGT3A1, UGT2B4, UGT1A6, UGT3A2, UGT2B7, UGT2A1, UGT2B15, UGT2B17, UGT2B11, UGT1A5, UGT1A9, UGT1A1, UGT1A8, UGT1A10, UGT1A3, UGT1A7, UGT1A4, CYP2E1, SULT2A1, HSD11B1, CBR1, CBR3, CYP2D6, CYP2A13, CYP2A7, CYP2A6, GSTT2B, SULT1A1, SULT1A2, SULT1A4, SULT1A3, CYP4A22, CYP4A11, CYP4F12, ACP3, ACP5, ACP2, ACP4, ACP1, PXYLP1, ALPL, ACP6, ALPP, ALPG, ALPI